Path2Models BMID000000140782: Xylene degradation
Organism: Halomonas elongata (strain ATCC 33173 / DSM 2581 / NBRC 15536 / NCIMB 2198 / 1H9)
3 reactions and 7 genes.
The model assigns no subsystems; reactions are grouped by the KEGG pathway of their KEGG reaction, so a group may be only a fragment of its pathway. Arrows are two-way because the pipeline did not curate directions.

reaction | equation | compartment | EC | gene rule | PMID
MNXR2998_i: R05298 | pyruvate + propanal ⇌ 4-hydroxy-2-oxohexanoate | intracellular | 4.1.3.-, 4.1.3.39 | - | -
MNXR55808_i: R05297 | 2-Hydroxy-cis-hex-2,4-dienoate + H2O ⇌ 4-hydroxy-2-oxohexanoate | intracellular | 4.2.1.132, 4.2.1.80 | - | -
MNXR353_i: acetaldehyde:NAD+ oxidoreductase (CoA-acetylating) | H(+) + NADH(2-) + acetyl-CoA(4-) ⇌ CoA + acetaldehyde + NAD(+) | intracellular | 1.2.1.10 | MetaCyc_GJEE_56_MONOMER or MetaCyc_GJEE_469_MONOMER or MetaCyc_GJEE_554_MONOMER or MetaCyc_GJEE_580_MONOMER or MetaCyc_GJEE_1858_MONOMER or MetaCyc_GJEE_2471_MONOMER or MetaCyc_GJEE_2990_MONOMER | -

Genes: MetaCyc_GJEE_56_MONOMER, MetaCyc_GJEE_469_MONOMER, MetaCyc_GJEE_554_MONOMER, MetaCyc_GJEE_580_MONOMER, MetaCyc_GJEE_1858_MONOMER, MetaCyc_GJEE_2471_MONOMER, MetaCyc_GJEE_2990_MONOMER